KBase model GCF_000092645.1: genome-scale metabolic model of Thermobispora bispora DSM 43833

The model has 1137 reactions, 1065 metabolites and 820 genes. Metabolites by compartment: cytosol 987, extracellular space 78.
The model file names no subsystems; reactions are grouped by the subsystem or pathway that their identifiers have in BiGG, VMH, KEGG or MetaCyc, so a group may be only a fragment of its pathway.

Subsystems (reactions, genes):
- Reactions with no subsystem: 232, 228
- Exchange and demand reactions: 80, 0
- Purine metabolism: 60, 50
- Transport: 54, 61
- Glycerophospholipid metabolism: 48, 14
- Pyrimidine metabolism: 35, 26
- Porphyrin and chlorophyll metabolism: 35, 24
- Fatty acid biosynthesis: 30, 27
- Valine, leucine and isoleucine degradation: 24, 27
- Transport, Inner Membrane: 24, 54
- Glycine, serine and threonine metabolism: 21, 29
- Arginine and proline metabolism: 20, 23
- Phenylalanine, tyrosine and tryptophan biosynthesis: 19, 19
- Fatty acid elongation: 18, 15
- Lipopolysaccharide biosynthesis: 18, 2
- Glycolysis / Gluconeogenesis: 15, 28
- Ubiquinone and other terpenoid-quinone biosynthesis: 15, 11
- Histidine metabolism: 15, 24
- Folate biosynthesis: 13, 9
- Terpenoid backbone biosynthesis: 13, 8
- Alanine, aspartate and glutamate metabolism: 13, 19
- Nicotinate and nicotinamide metabolism: 13, 10
- Pentose phosphate pathway: 12, 14
- Pantothenate and CoA biosynthesis: 11, 9
- Amino sugar and nucleotide sugar metabolism: 11, 16
- Citrate cycle (TCA cycle): 10, 10
- Cysteine and methionine metabolism: 10, 11
- Inorganic Ion Transport and Metabolism: 10, 10
- Lipopolysaccharide Biosynthesis / Recycling: 10, 0
- Oxidative Phosphorylation: 9, 17
- Riboflavin metabolism: 9, 5
- Valine, leucine and isoleucine biosynthesis: 9, 7
- Lysine biosynthesis: 9, 7
- Pyruvate metabolism: 9, 12
- Starch and sucrose metabolism: 8, 14
- Peptidoglycan biosynthesis: 7, 6
- Inositol phosphate metabolism: 7, 7
- Fatty Acid Degradation: 7, 23
- Glyoxylate and dicarboxylate metabolism: 7, 12
- Streptomycin biosynthesis: 7, 4
- Vitamin B6 metabolism: 6, 7
- Thiamine metabolism: 6, 5
- One carbon pool by folate: 6, 3
- Phenylalanine metabolism: 5, 6
- Cofactor and Prosthetic Group Biosynthesis: 5, 8
- beta-Alanine metabolism: 5, 18
- Propanoate metabolism: 5, 5
- Fructose and mannose metabolism: 4, 5
- Pentose and glucuronate interconversions: 4, 5
- Glycerolipid metabolism: 4, 12
- Sulfur metabolism: 4, 3
- Galactose metabolism: 4, 7
- Benzoate degradation: 4, 6
- Methane metabolism: 3, 3
- Tryptophan metabolism: 3, 3
- Ascorbate and aldarate metabolism: 3, 2
- Nitrogen metabolism: 3, 4
- Carbon fixation in photosynthetic organisms: 3, 3
- Lysine degradation: 3, 12
- D-Glutamine and D-glutamate metabolism: 3, 3
- Naphthalene degradation: 3, 1
- Alternate Carbon Metabolism: 3, 4
- Taurine and hypotaurine metabolism: 2, 2
- Transport, Outer Membrane Porin: 2, 3
- superpathway of chorismate metabolism: 2, 1
- Citric Acid Cycle: 2, 2
- Lipid A-core biosynthesis (E. coli K-12): 2, 1
- Glutathione metabolism: 2, 7
- adenosylcobalamin biosynthesis II (aerobic): 2, 2
- D-Alanine metabolism: 2, 1
- aerobic respiration I (cytochrome c): 2, 5
- long-chain fatty acid activation: 2, 11
- Valine, leucine, and isoleucine metabolism: 2, 1
- Cysteine Metabolism: 1, 2
- (aminomethyl)phosphonate degradation: 1, 1
- Methionine Metabolism: 1, 1
- Amino acids and related molecules: 1, 1
- Polycyclic aromatic hydrocarbon degradation: 1, 1
- Transport, Vacuolar: 1, 0
- Purine and Pyrimidine Biosynthesis: 1, 3
- Cyanoamino acid metabolism: 1, 1
- Vitamin B12 metabolism: 1, 1
- Butirosin and neomycin biosynthesis: 1, 1
- Teichoic acid biosynthesis: 1, 1
- superpathway of phospholipid biosynthesis I (bacteria): 1, 1
- Peptidoglycan Metabolism: 1, 3
- Aminobenzoate degradation: 1, 1
- Tyrosine metabolism: 1, 1
- superoxide radicals degradation: 1, 1
- Dioxin degradation: 1, 1
- Oxidoreduction of electron transfer metabolites: 1, 25
- Alanine and Aspartate Metabolism: 1, 1
- Lipids: 1, 7
- heterolactic fermentation: 1, 2
- ATP biosynthesis: 1, 6
- Butanoate metabolism: 1, 12
- acetoin degradation: 1, 2
- ophiobolin F biosynthesis: 1, 1
- enterobacterial common antigen biosynthesis: 1, 2
- Quinone Biosynthesis: 1, 1
- L-methionine salvage from L-homocysteine: 1, 1
- pyruvate fermentation to hexanol (engineered): 1, 7
- Synthesis and degradation of ketone bodies: 1, 1
- Central Metabolism: 1, 2
- Carbon fixation pathways in prokaryotes: 1, 2
- superpathway of cytosolic glycolysis (plants), pyruvate dehydrogenase and TCA cycle: 1, 1
- Channel-type facilitator: 1, 2
- Styrene degradation: 1, 1
- trehalose biosynthesis I: 1, 2
- Inositol Metabolism: 1, 1
- Nucleotide Metabolism: 1, 1
- superpathway of histidine, purine, and pyrimidine biosynthesis: 1, 3
- Respiration: 1, 1
- sedoheptulose bisphosphate bypass: 1, 1
- Alternate Carbon: 1, 2
- pentose phosphate pathway (oxidative branch) I: 1, 1
- Fatty acid activation: 1, 11
- Fatty acid synthesis: 1, 0
- superpathway of (Kdo)2-lipid A biosynthesis: 1, 0
- Toluene degradation: 1, 0
- Transport, extracellular: 1, 0
- L-lysine biosynthesis I: 1, 0

Biomass reaction GramNegativeBiomass auto biomass: 35.5403 H2O + 40.1102 ATP + 0.00309647 NAD + 0.00309647 NADP + 0.00309647 CoA + 0.00309647 FAD + 0.00309647 Pyridoxal phosphate + 0.00309647 S-Adenosyl-L-methionine + 0.219088 L-Glutamate + 0.00309647 Heme + 0.00309647 Mn2+ + 0.50987 Glycine + 0.00309647 Zn2+ + 0.427934 L-Alanine + 0.135407 GTP + 0.285438 L-Lysine + 0.200831 L-Aspartate + 0.00309647 GSH + 0.00309647 Sulfate + 0.246697 L-Arginine + 0.0841036 CTP + 0.219088 L-Glutamine + 0.179456 L-Serine + 0.00309647 TPP + 0.00309647 Cu2+ + 0.127801 L-Methionine + 0.0908319 UTP + 0.00309647 Ca2+ + 0.0472019 L-Tryptophan + 0.154519 L-Phenylalanine + 0.120677 L-Tyrosine + 0.0761465 L-Cysteine + 0.00309647 Tetrahydrofolate + 0.00309647 Cl- + 0.375389 L-Leucine + 0.00884136 dATP + 0.00309647 Putrescine + 0.0792636 L-Histidine + 0.184355 L-Proline + 0.200831 L-Asparagine + 0.00309647 Co2+ + 0.352233 L-Valine + 0.211073 L-Threonine + 0.00309647 Calomide + 0.00309647 10-Formyltetrahydrofolate + 0.00309647 K+ + 0.00309647 Riboflavin + 0.0231926 dGTP + 0.00309647 Mg + 0.00309647 Spermidine + 0.241799 L-Isoleucine + 0.00309647 5-Methyltetrahydrofolate + 0.0231926 dCTP + 0.00884136 TTP + 0.00309647 Siroheme + 0.0250106 Bactoprenyl diphosphate + 0.00309647 Fe2+ + 0.00309647 fe3 + 0.00309647 ACP + 0.00309647 2-Demethylmenaquinone 8 + 0.0250106 core oligosaccharide lipid A + 0.00309647 Menaquinone 8 + 0.010648 phosphatidylethanolamine dioctadecanoyl + 0.010648 Phosphatidylglycerol dioctadecanoyl + 0.00309647 Ubiquinone-8 + 0.0250106 Peptidoglycan polymer (n subunits) + 0.010648 Diisoheptadecanoylphosphatidylethanolamine + 0.010648 Dianteisoheptadecanoylphosphatidylethanolamine + 0.010648 Diisoheptadecanoylphosphatidylglycerol + 0.010648 Dianteisoheptadecanoylphosphatidylglycerol + 0.010648 Stearoylcardiolipin (B. subtilis) + 0.010648 Isoheptadecanoylcardiolipin (B. subtilis) + 0.010648 Anteisoheptadecanoylcardiolipin (B. subtilis) + Protein biosynthesis + DNA replication + RNA transcription => 40 ADP + 39.9969 Phosphate + 0.484586 PPi + 40 H+ + 0.00309647 Dimethylbenzimidazole + 0.00309647 Cobinamide + Biomass + 0.00309647 apo-ACP + 0.0250106 Peptidoglycan polymer (n-1 subunits)